One subsystem of AGORA2 Enterococcus faecalis D1, a genome-scale metabolic model of Enterococcus faecalis D1, version 2.01: 7 reactions and 6 genes.

reaction | equation | compartment | EC | gene rule | PMID
4-hydroxy-tetrahydrodipicolinate synthase | L-Aspartate 4-semialdehyde + Pyruvate <-> 4-hydroxy-tetrahydrodipicolinate + H2O + H+ | cytosol | - | 1169247.3.1105.peg | -
4-hydroxy-tetrahydrodipicolinate reductase | 4-hydroxy-tetrahydrodipicolinate + H+ + NADH <-> H2O + NAD+ + 2,3,4,5-Tetrahydrodipicolinate | cytosol | - | 1169247.3.1411.peg | -
L,L-diaminopimelate aminotransferase (irreversible) | L-glutamate + H2O + H+ + 2,3,4,5-Tetrahydrodipicolinate -> LL-2,6-Diaminoheptanedioate + 2-Oxoglutarate | cytosol | - | 1169247.3.1060.peg | -
diaminopimelate epimerase | LL-2,6-Diaminoheptanedioate <-> meso-2,6-Diaminoheptanedioate | cytosol | 5.1.1.7 | WU9_RS05395 | -
Acetyl-L,L-diaminopimelate aminotransferase | 2-Oxoglutarate + N6-Acetyl-LL-2,6-diaminoheptanedioate <-> N Acetyl L 2 amino 6 oxopimelate + L-glutamate | cytosol | 2.6.1.- | 1169247.3.1061.peg | -
N-acetyl-L,L-diaminopimelate deacetylase irreversible | H2O + N6-Acetyl-LL-2,6-diaminoheptanedioate -> LL-2,6-Diaminoheptanedioate + Acetate | cytosol | - | 1169247.3.397_17.peg | -
lysine decarboxylase | H+ + L-lysine -> 1,5-Diaminopentane + CO2 | cytosol | 4.1.1.18 | - | -

Genes: 1169247.3.1060.peg, 1169247.3.1411.peg, 1169247.3.1105.peg, 1169247.3.1061.peg, 1169247.3.397_17.peg, WU9_RS05395

Subsystem: Lysine metabolism